Anaplerotic Reactions in an organism or community that the file does not name
Subsystem of CS_bin_19_pep (JianfengLiu1/Biohydrogen_GEMs_iMeta), a genome-scale metabolic model of an organism or community that the file does not name. It holds 3 reactions and 3 genes.
The model file names no subsystems; reactions are grouped by the subsystem or pathway that their identifiers have in BiGG, VMH, KEGG or MetaCyc, so a group may be only a fragment of its pathway.

reaction | equation | compartment | EC | gene rule | PMID
Inorganic diphosphatase | H2O + Diphosphate → H+ + 2 Phosphate | cytosol | 3.6.1.1 | CS_bin_19_GM000203 or CS_bin_19_GM000467 | -
Inorganic triphosphatase | H2O + Inorganic triphosphate → H+ + Phosphate + Diphosphate | cytosol | 3.6.1.25 | CS_bin_19_GM000467 | -
Phosphoenolpyruvate carboxykinase | ATP + Oxaloacetate → ADP + CO2 + Phosphoenolpyruvate | cytosol | 4.1.1.49 | CS_bin_19_GM001065 | -

Genes: CS_bin_19_GM000203, CS_bin_19_GM000467, CS_bin_19_GM001065